A KEGG organism pathway
Organism: Halomonas sp. 'Soap Lake #7' (Prokaryotes > Bacteria > other Gammaproteobacteria > Halomonas)
Projected from a reference pathway through KEGG orthologs, so not all of it need apply to this organism.
Only part of this genome's gene assignments is listed here.

Reactions
* D-Glucose 1-phosphate => dTDP-glucose. dTTP + D-Glucose 1-phosphate <=> Diphosphate + dTDP-glucose (R02328, EC 2.7.7.24). Catalysed by glucose-1-phosphate thymidylyltransferase: B2G49_04200, B2G49_21055.
* dTDP-glucose => dTDP-4-oxo-6-deoxy-D-glucose. dTDP-glucose <=> dTDP-4-oxo-6-deoxy-D-glucose + H2O (R06513, EC 4.2.1.46). Catalysed by dTDP-glucose 4,6-dehydratase: B2G49_04185.

The pathway described above: Acarbose and validamycin biosynthesis - Halomonas sp. 'Soap Lake #7'
KEGG pathway haso00525
Class: Metabolism > Biosynthesis of other secondary metabolites
